iBsu1147_modify-checkpoint (tibbdc/ecBSU1): Carotenoid biosynthesis
Organism: Bacillus subtilis subsp. subtilis str. 168
3 reactions and 1 gene.
The model file names no subsystems; reactions are grouped by the subsystem or pathway that their identifiers have in BiGG, VMH, KEGG or MetaCyc, so a group may be only a fragment of its pathway.

1. Phytoene synthase (EC 2.5.1.32)
   2 Geranylgeranyl diphosphate => Pyrophosphate + Prephytoene diphosphate  (cytosol)
   Genes: farP [BSU10810]

2. Phytoene synthase (EC 2.5.1.32)
   Prephytoene diphosphate => 15-cis-Phytoene + Pyrophosphate  (cytosol)
   Genes: farP [BSU10810]

3. Phytoene synthase (EC 2.5.1.32)
   Prephytoene diphosphate => Phytoene + Pyrophosphate  (cytosol)
   Genes: farP [BSU10810]